AGORA2 Helicobacter pylori XZ274: Beta-alanine metabolism
Organism: Helicobacter pylori XZ274
3 reactions and 4 genes.
Reactions are grouped by the subsystem they have in other AGORA2 strains.

1. Aminobutyraldehyde Dehydrogenase, EC 1.2.1.-, 1.2.1.19, 1.2.1.3
   4-Aminobutanal + Water + Nicotinamide adenine dinucleotide -> 4-Aminobutanoate + 2 proton + Nicotinamide adenine dinucleotide - reduced  (cytoplasm)
   Genes: MWE_RS06060 or WP_000860872.1
   Rhea 19108; KEGG R02549; MetaNetX MNXR95191

2. Aspartate 1-Decarboxylase, EC 4.1.1.11, 4.1.1.15
   L-aspartate + proton -> beta-alanine + Carbon dioxide  (cytoplasm)
   Genes: 1127122.3.1544.peg
   Rhea 19500; KEGG R00489; MetaNetX MNXR96077

3. beta-Alanyl-N(pai)-methyl-L-histidine hydrolase
   Anserine + Water <-> 3-Methylhistidine + beta-alanine  (cytoplasm)
   Genes: MWE_RS02170